phosphatidylethanolamine biosynthesis I in an organism or community that the file does not name
Subsystem of filtered-Reactions.tbl (DriesClose/Validation-PaRMMoSaHN), a genome-scale metabolic model of an organism or community that the file does not name. It holds 17 reactions and 1 gene.

reaction | equation | compartment | EC | gene rule | PMID
Phsophatidyl-L-serine carboxy-lyase | H+ + ps_BS => CO2 + Phosphatidylethanolamine | cytosol | 4.1.1.65 | BPNJPA_06570 | -
Phosphatidylserine decarboxylase (n-C12:0) | 2 H+ + phosphatidylserine didodecanoyl => CO2 + phosphatidylethanolamine didodecanoyl | cytosol | 4.1.1.65 | BPNJPA_06570 | -
Phosphatidylserine decarboxylase (n-C14:0) | 2 H+ + phosphatidylserine ditetradecanoyl => CO2 + phosphatidylethanolamine ditetradecanoyl | cytosol | 4.1.1.65 | BPNJPA_06570 | -
Phosphatidylserine decarboxylase (n-C14:1) | 2 H+ + phosphatidylserine ditetradec-7-enoyl => CO2 + phosphatidylethanolamine ditetradec-7-enoyl | cytosol | 4.1.1.65 | BPNJPA_06570 | -
Phosphatidylserine decarboxylase (n-C16:0) | 2 H+ + phosphatidylserine dihexadecanoyl => CO2 + phosphatidylethanolamine dihexadecanoyl | cytosol | 4.1.1.65 | BPNJPA_06570 | -
Phosphatidylserine decarboxylase (n-C16:1) | 2 H+ + phosphatidylserine dihexadec-9-enoyl => CO2 + phosphatidylethanolamine dihexadec-9enoyl | cytosol | 4.1.1.65 | BPNJPA_06570 | -
Phosphatidylserine decarboxylase (n-C18:0) | 2 H+ + phosphatidylserine dioctadecanoyl => CO2 + phosphatidylethanolamine dioctadecanoyl | cytosol | 4.1.1.65 | BPNJPA_06570 | -
Phosphatidylserine decarboxylase (n-C18:1) | 2 H+ + phosphatidylserine dioctadec-11-enoyl => CO2 + phosphatidylethanolamine dioctadec-11-enoyl | cytosol | 4.1.1.65 | BPNJPA_06570 | -
Phosphatidylserine decarboxylase (Ecoli) | H+ + phosphatidylserine (Ecoli) => CO2 + Phosphatidylethanolamine (Ecoli) | cytosol | 4.1.1.65 | BPNJPA_06570 | -
isoheptadecanoyl-phosphatidylserine decarboxylase | 2 H+ + Diisoheptadecanoylphosphatidylserine <=> CO2 + Diisoheptadecanoylphosphatidylethanolamine | cytosol | 4.1.1.65 | BPNJPA_06570 | -
anteisoheptadecanoyl-phosphatidylserine decarboxylase | 2 H+ + Dianteisoheptadecanoylphosphatidylserine <=> CO2 + Dianteisoheptadecanoylphosphatidylethanolamine | cytosol | 4.1.1.65 | BPNJPA_06570 | -
isotetradecanoyl-phosphatidylserine decarboxylase | 2 H+ + Diisotetradecanoylphosphatidylserine <=> CO2 + Diisotetradecanoylphosphatidylethanolamine | cytosol | 4.1.1.65 | BPNJPA_06570 | -
isopentadecanoyl-phosphatidylserine decarboxylase | 2 H+ + Diisopentadecanoylphosphatidylserine <=> CO2 + Diisopentadecanoylphosphatidylethanolamine | cytosol | 4.1.1.65 | BPNJPA_06570 | -
anteisopentadecanoyl-phosphatidylserine decarboxylase | 2 H+ + Dianteisopentadecanoylphosphatidylserine <=> CO2 + Dianteisopentadecanoylphosphatidylethanolamine | cytosol | 4.1.1.65 | BPNJPA_06570 | -
isohexadecanoyl-phosphatidylserine decarboxylase | 2 H+ + Diisohexadecanoylphosphatidylserine <=> CO2 + Diisohexadecanoylphosphatidylethanolamine | cytosol | 4.1.1.65 | BPNJPA_06570 | -
archaetidylserine decarboxylase | H+ + 2,3-O-phytanyl-sn-glycero-1-phosphoserine => CO2 + 2,3-O-phytanyl-sn-glycero-1-phosphoethanolamine | cytosol | 4.1.1.65 | BPNJPA_06570 | -
hydroxyarchaetidylserine decarboxylase | H+ + 2-O-(3’-hydroxy)phytanyl-3-O-phytanyl-sn-glycero-l-phosphoserine => CO2 + 2-O-(3’-hydroxy)phytanyl-3-O-phytanyl-sn-glycero-l-phosphoethanolamine | cytosol | 4.1.1.65 | BPNJPA_06570 | -